One subsystem of AGORA 1.03 Tropheryma whipplei str. Twist, a genome-scale metabolic model of Tropheryma whipplei str. Twist: 97 reactions and 16 genes.

reaction | equation | compartment | EC | gene rule | PMID
1,2 diacylglycerol transport (extracellular to cytoplasm, n-C18:0) | 1,2-Diacyl-sn-glycerol (dioctadecanoyl, n-C18:0) [extracellular space] → 1,2-Diacyl-sn-glycerol (dioctadecanoyl, n-C18:0) [cytosol] | several | - | - | -
2-Demethylmenaquinone 8 uptake via ABC transporter | 2-Demethylmenaquinone 8 [extracellular space] + ATP [cytosol] + H2O [cytosol] → 2-Demethylmenaquinone 8 [cytosol] + ADP [cytosol] + H+ [cytosol] + phosphate [cytosol] | several | - | - | -
2-Oxobutanoate transport via proton symport, reversible | 2-Oxobutanoate [extracellular space] + H+ [extracellular space] ⇌ 2-Oxobutanoate [cytosol] + H+ [cytosol] | several | - | - | -
4-aminobenzoic acid transport via proton symport | 4-Aminobenzoate [extracellular space] + H+ [extracellular space] → 4-Aminobenzoate [cytosol] + H+ [cytosol] | several | - | - | -
4-Hydroxybenzoate transport via proton symport | 4-hydroxybenzoate [extracellular space] + H+ [extracellular space] ⇌ 4-hydroxybenzoate [cytosol] + H+ [cytosol] | several | - | - | -
acetate transporter | acetate [extracellular space] ⇌ acetate [cytosol] | several | - | - | -
L-alanyl-L-aspartate transport via ABC system | L-alanyl-L-aspartate [extracellular space] + ATP [cytosol] + H2O [cytosol] → ADP [cytosol] + L-alanyl-L-aspartate [cytosol] + H+ [cytosol] + phosphate [cytosol] | several | - | g.338.peg.740 or g.338.peg.272 | -
L-alanyl-L-glutamine transport via ABC system | L-alanyl-L-glutamine [extracellular space] + ATP [cytosol] + H2O [cytosol] → ADP [cytosol] + L-alanyl-L-glutamine [cytosol] + H+ [cytosol] + phosphate [cytosol] | several | - | g.338.peg.272 or g.338.peg.740 | -
L-alanyl-L-glutamate transport via ABC system | L-alanyl-L-glutamate [extracellular space] + ATP [cytosol] + H2O [cytosol] → ADP [cytosol] + L-alanyl-L-glutamate [cytosol] + H+ [cytosol] + phosphate [cytosol] | several | - | g.338.peg.740 or g.338.peg.272 | -
L-alanylglycine transport via ABC system | L-alanylglycine [extracellular space] + ATP [cytosol] + H2O [cytosol] → ADP [cytosol] + L-alanylglycine [cytosol] + H+ [cytosol] + phosphate [cytosol] | several | - | g.338.peg.272 or g.338.peg.740 | -
L-alanyl-L-histidine transport via ABC system | L-alanyl-L-histidine [extracellular space] + ATP [cytosol] + H2O [cytosol] → ADP [cytosol] + L-alanyl-L-histidine [cytosol] + H+ [cytosol] + phosphate [cytosol] | several | - | g.338.peg.272 or g.338.peg.740 | -
L-alanyl-L-leucine transport via ABC system | L-alanyl-L-leucine [extracellular space] + ATP [cytosol] + H2O [cytosol] → ADP [cytosol] + L-alanyl-L-leucine [cytosol] + H+ [cytosol] + phosphate [cytosol] | several | - | g.338.peg.740 or g.338.peg.272 | -
L-alanyl-L-threonine transport via ABC system | L-alanyl-L-threonine [extracellular space] + ATP [cytosol] + H2O [cytosol] → ADP [cytosol] + L-alanyl-L-threonine [cytosol] + H+ [cytosol] + phosphate [cytosol] | several | - | g.338.peg.272 or g.338.peg.740 | -
L-Alanine Reversible Transport via Proton Symport | L-alanine [extracellular space] + H+ [extracellular space] ⇌ L-alanine [cytosol] + H+ [cytosol] | several | - | - | -
L-arabinose transport via ABC system | L-arabinose [extracellular space] + ATP [cytosol] + H2O [cytosol] → ADP [cytosol] + L-arabinose [cytosol] + H+ [cytosol] + phosphate [cytosol] | several | 3.6.3.17 | - | -
L-arginine transport via ABC system | L-argininium(1+) [extracellular space] + ATP [cytosol] + H2O [cytosol] → ADP [cytosol] + L-argininium(1+) [cytosol] + H+ [cytosol] + phosphate [cytosol] | several | 3.6.3.21 | unknown gene | -
L-asparagine reversible transport via proton symport | L-asparagine [extracellular space] + H+ [extracellular space] ⇌ L-asparagine [cytosol] + H+ [cytosol] | several | - | - | -
L-aspartate reversible transport via proton symport | L-aspartate(1-) [extracellular space] + H+ [extracellular space] ⇌ L-aspartate(1-) [cytosol] + H+ [cytosol] | several | - | - | -
Biotin transport via ABC system | ATP [cytosol] + Biotin [extracellular space] + H2O [cytosol] → ADP [cytosol] + Biotin [cytosol] + H+ [cytosol] + phosphate [cytosol] | several | - | g.338.peg.558 | -
cadmium transport out via antiport, reversible | Cadmium [cytosol] + H+ [extracellular space] + potassium [extracellular space] ⇌ Cadmium [extracellular space] + H+ [cytosol] + potassium [cytosol] | several | - | g.338.peg.901 | -
potassium transport via uniport reversible (facilitated diffusion) | potassium [extracellular space] ⇌ potassium [cytosol] | several | - | - | -
Zinc transport out via antiport | H+ [extracellular space] + potassium [extracellular space] + Zinc [cytosol] ⇌ H+ [cytosol] + potassium [cytosol] + Zinc [extracellular space] | several | - | g.338.peg.901 | -
L-cysteinylglycine transport via ABC system | ATP [cytosol] + L-cysteinylglycine [extracellular space] + H2O [cytosol] → ADP [cytosol] + L-cysteinylglycine [cytosol] + H+ [cytosol] + phosphate [cytosol] | several | - | g.338.peg.272 or g.338.peg.740 | -
citrate-ca2[c]:H+ symporter | calcium(2+) [extracellular space] + Citrate [extracellular space] + H+ [extracellular space] ⇌ calcium(2+) [cytosol] + Citrate [cytosol] + H+ [cytosol] | several | - | unknown gene | -
CO2 Transporter via Diffusion | CO2 [extracellular space] ⇌ CO2 [cytosol] | several | - | unknown gene | -
cobalt transport in/out via permease (no H+) | Co2+ [cytosol] ⇌ Co2+ [extracellular space] | several | - | unknown gene | -
cytosine transport inout via proton symporter | cytosine [extracellular space] + H+ [extracellular space] ⇌ cytosine [cytosol] + H+ [cytosol] | several | - | - | -
L-cysteine reversible transport via proton symport | L-cysteine [extracellular space] + H+ [extracellular space] ⇌ L-cysteine [cytosol] + H+ [cytosol] | several | - | - | -
Cytidine Transport in via Proton Symport, Reversible | Cytidine [extracellular space] + H+ [extracellular space] ⇌ Cytidine [cytosol] + H+ [cytosol] | several | - | - | -
Copper transport via ABC system | ATP [cytosol] + Cu2+ [extracellular space] + H2O [cytosol] → ADP [cytosol] + Cu2+ [cytosol] + H+ [cytosol] + phosphate [cytosol] | several | 3.6.3.4 | unknown gene | -
deoxyadenosine transport in via proton symport reversible | 2-deoxyadenosine [extracellular space] + H+ [extracellular space] ⇌ 2-deoxyadenosine [cytosol] + H+ [cytosol] | several | - | - | -
M-diaminopimelic acid ABC transport | meso-2,6-Diaminoheptanedioate [extracellular space] + ATP [cytosol] + H2O [cytosol] → meso-2,6-Diaminoheptanedioate [cytosol] + ADP [cytosol] + H+ [cytosol] + phosphate [cytosol] | several | - | unknown gene | -
iron (II) transport via ABC system | ATP [cytosol] + Fe2+ [extracellular space] + H2O [cytosol] → ADP [cytosol] + Fe2+ [cytosol] + H+ [cytosol] + phosphate [cytosol] | several | - | - | -
iron (III) transport via ABC system | ATP [cytosol] + Fe3+ [extracellular space] + H2O [cytosol] → ADP [cytosol] + Fe3+ [cytosol] + H+ [cytosol] + phosphate [cytosol] | several | 3.6.3.30 | unknown gene | -
Folate transport via proton simport | Folate [extracellular space] + H+ [extracellular space] ⇌ Folate [cytosol] + H+ [cytosol] | several | - | unknown gene | -
formate transport via diffusion | Formate [extracellular space] ⇌ Formate [cytosol] | several | - | - | -
D-fructose transport in via proton symport reversible | D-Fructose [extracellular space] + H+ [extracellular space] ⇌ D-Fructose [cytosol] + H+ [cytosol] | several | - | - | -
D-glucose transport via ABC system | ATP [cytosol] + D-glucose [extracellular space] + H2O [cytosol] → ADP [cytosol] + D-glucose [cytosol] + H+ [cytosol] + phosphate [cytosol] | several | 3.6.3.17 | - | -
L-glutamine reversible transport via proton symport | L-glutamine [extracellular space] + H+ [extracellular space] ⇌ L-glutamine [cytosol] + H+ [cytosol] | several | - | - | -
L-glutamate transport via proton symport, reversible | L-glutamate(1-) [extracellular space] + H+ [extracellular space] ⇌ L-glutamate(1-) [cytosol] + H+ [cytosol] | several | - | - | -
Glycyl-L-asparagine transport via ABC system | ATP [cytosol] + Glycyl-L-asparagine [extracellular space] + H2O [cytosol] → ADP [cytosol] + Glycyl-L-asparagine [cytosol] + H+ [cytosol] + phosphate [cytosol] | several | - | g.338.peg.272 or g.338.peg.740 | -
Glycyl-L-aspartate transport via ABC system | ATP [cytosol] + Glycyl-L-aspartate [extracellular space] + H2O [cytosol] → ADP [cytosol] + Glycyl-L-aspartate [cytosol] + H+ [cytosol] + phosphate [cytosol] | several | - | g.338.peg.272 or g.338.peg.740 | -
Gly-Cys ABC transporter | ATP [cytosol] + Gly-Cys [extracellular space] + H2O [cytosol] → ADP [cytosol] + Gly-Cys [cytosol] + H+ [cytosol] + phosphate [cytosol] | several | - | g.338.peg.740 or g.338.peg.272 | -
Glycerol Transport via Channel | Glycerol [cytosol] ⇌ Glycerol [extracellular space] | several | - | - | -
Glycyl-L-glutamine transport via ABC system | ATP [cytosol] + Glycyl-L-glutamine [extracellular space] + H2O [cytosol] → ADP [cytosol] + Glycyl-L-glutamine [cytosol] + H+ [cytosol] + phosphate [cytosol] | several | - | g.338.peg.272 or g.338.peg.740 | -
Glycyl-L-glutamate transport via ABC system | ATP [cytosol] + Glycyl-L-glutamate [extracellular space] + H2O [cytosol] → ADP [cytosol] + Glycyl-L-glutamate [cytosol] + H+ [cytosol] + phosphate [cytosol] | several | - | g.338.peg.272 or g.338.peg.740 | -
Transport of Glycylleucine by the Apical Pept1 Amino Acid Transporters | Glycylleucine [extracellular space] + H+ [extracellular space] → Glycylleucine [cytosol] + H+ [cytosol] | several | - | g.338.peg.272 or g.338.peg.740 | -
Glycyl-L-methionine transport via ABC system | ATP [cytosol] + Glycyl-L-methionine [extracellular space] + H2O [cytosol] → ADP [cytosol] + Glycyl-L-methionine [cytosol] + H+ [cytosol] + phosphate [cytosol] | several | - | g.338.peg.272 or g.338.peg.740 | -
Glycyl-L-phenylalanine transport via ABC system | ATP [cytosol] + Glycylphenylalanine [extracellular space] + H2O [cytosol] → ADP [cytosol] + Glycylphenylalanine [cytosol] + H+ [cytosol] + phosphate [cytosol] | several | - | g.338.peg.740 or g.338.peg.272 | -
Glycyl-L-proline transport via ABC system | ATP [cytosol] + Glycylproline [extracellular space] + H2O [cytosol] → ADP [cytosol] + Glycylproline [cytosol] + H+ [cytosol] + phosphate [cytosol] | several | - | g.338.peg.272 or g.338.peg.740 | -
Glycyl-L-tyrosine transport via ABC system | ATP [cytosol] + Glycyl-L-tyrosine [extracellular space] + H2O [cytosol] → ADP [cytosol] + Glycyl-L-tyrosine [cytosol] + H+ [cytosol] + phosphate [cytosol] | several | - | g.338.peg.740 or g.338.peg.272 | -
Glycine Reversible Transport via Proton Symport | Glycine [extracellular space] + H+ [extracellular space] ⇌ Glycine [cytosol] + H+ [cytosol] | several | - | - | -
Transport of Guanine | Guanine [extracellular space] ⇌ Guanine [cytosol] | several | - | - | -
guanine transport in via proton symport | Guanine [extracellular space] + H+ [extracellular space] → Guanine [cytosol] + H+ [cytosol] | several | - | - | -
H2O Transport via Diffusion | H2O [extracellular space] ⇌ H2O [cytosol] | several | - | unknown gene | -
Heme transport via ABC system | ATP [cytosol] + H2O [cytosol] + Protoheme [extracellular space] → ADP [cytosol] + H+ [cytosol] + Protoheme [cytosol] + phosphate [cytosol] | several | 3.6.3.41 | unknown gene | -
L-histidine reversible transport via proton symport | H+ [extracellular space] + L-histidine [extracellular space] ⇌ H+ [cytosol] + L-histidine [cytosol] | several | - | - | -
L-isoleucine transport via ABC system | ATP [cytosol] + H2O [cytosol] + L-isoleucine [extracellular space] → ADP [cytosol] + H+ [cytosol] + L-isoleucine [cytosol] + phosphate [cytosol] | several | - | g.338.peg.638 or g.338.peg.567 or g.338.peg.985 or g.338.peg.521 or g.338.peg.923 | -
L-leucine transport via ABC system | ATP [cytosol] + H2O [cytosol] + L-leucine [extracellular space] → ADP [cytosol] + H+ [cytosol] + L-leucine [cytosol] + phosphate [cytosol] | several | - | g.338.peg.638 or g.338.peg.567 or g.338.peg.985 or g.338.peg.521 or g.338.peg.923 | -
L-lysine transport via ABC system | ATP [cytosol] + H2O [cytosol] + L-lysinium(1+) [extracellular space] → ADP [cytosol] + H+ [cytosol] + L-lysinium(1+) [cytosol] + phosphate [cytosol] | several | 3.6.3.21 | unknown gene | -
maltose transport via ABC system | ATP [cytosol] + H2O [cytosol] + Maltose [extracellular space] → ADP [cytosol] + H+ [cytosol] + Maltose [cytosol] + phosphate [cytosol] | several | 3.6.3.19 | - | -
L-methionyl-L-alanine transport via ABC system | ATP [cytosol] + H2O [cytosol] + L-methionyl-L-alanine [extracellular space] → ADP [cytosol] + H+ [cytosol] + L-methionyl-L-alanine [cytosol] + phosphate [cytosol] | several | - | g.338.peg.740 or g.338.peg.272 | -
L-methionine reversible transport via proton symport | H+ [extracellular space] + L-methionine [extracellular space] ⇌ H+ [cytosol] + L-methionine [cytosol] | several | - | - | -
magnesium transport via ABC system | ATP [cytosol] + H2O [cytosol] + magnesium [extracellular space] → ADP [cytosol] + H+ [cytosol] + magnesium [cytosol] + phosphate [cytosol] | several | 3.6.3.2 | unknown gene | -
Menaquinone Secretion/ Uptake (Menaquinone 8) | Menaquinone 8 [cytosol] ⇌ Menaquinone 8 [extracellular space] | several | - | - | -
manganese transport in via proton symport | H+ [extracellular space] + Mn2+ [extracellular space] → H+ [cytosol] + Mn2+ [cytosol] | several | - | unknown gene | -
Nicotinic acid transport by proton symport reversible | H+ [cytosol] + Nicotinate [cytosol] ⇌ H+ [extracellular space] + Nicotinate [extracellular space] | several | - | - | -
Sodium Proton Antiporter (H:Na Is 1:1) | H+ [extracellular space] + Sodium [cytosol] ⇌ H+ [cytosol] + Sodium [extracellular space] | several | - | g.338.peg.799 | -
Transport of Ammonium ion | Ammonium [extracellular space] ⇌ Ammonium [cytosol] | several | - | - | -
O2 Transport (Diffusion) | O2 [extracellular space] ⇌ O2 [cytosol] | several | - | unknown gene | -
Octadecanoate transport via proton symport | H+ [extracellular space] + octadecanoate (n-C18:0) [extracellular space] → H+ [cytosol] + octadecanoate (n-C18:0) [cytosol] | several | - | unknown gene | -
L-phenylalanine reversible transport via proton symport | H+ [extracellular space] + L-phenylalanine [extracellular space] ⇌ H+ [cytosol] + L-phenylalanine [cytosol] | several | - | - | -
phosphate transport via ABC system | ATP [cytosol] + H2O [cytosol] + phosphate [extracellular space] → ADP [cytosol] + H+ [cytosol] + 2 phosphate [cytosol] | several | 3.6.3.27 | g.338.peg.992 and g.338.peg.335 and g.338.peg.476 and g.338.peg.817 | -
Pantothenate transport via ECF transporter | ATP [cytosol] + H2O [cytosol] + (R)-Pantothenate [extracellular space] → ADP [cytosol] + H+ [cytosol] + phosphate [cytosol] + (R)-Pantothenate [cytosol] | several | - | - | -
propionate transporter, irreversible | propionate [cytosol] → propionate [extracellular space] | several | - | - | -
L-Proline Reversible Transport via Proton Symport | H+ [extracellular space] + L-proline [extracellular space] ⇌ H+ [cytosol] + L-proline [cytosol] | several | - | - | -
Putrescine-ABC transport | ATP [cytosol] + H2O [cytosol] + Putrescine [extracellular space] → ADP [cytosol] + H+ [cytosol] + phosphate [cytosol] + Putrescine [cytosol] | several | 3.6.3.31 | unknown gene | -
Pyridoxamine transport via ECF transporter | ATP [cytosol] + H2O [cytosol] + Pyridoxamine [extracellular space] → ADP [cytosol] + H+ [cytosol] + phosphate [cytosol] + Pyridoxamine [cytosol] | several | - | - | -
Pyridoxine transport via ECF transporter | ATP [cytosol] + H2O [cytosol] + Pyridoxine [extracellular space] → ADP [cytosol] + H+ [cytosol] + phosphate [cytosol] + Pyridoxine [cytosol] | several | - | - | -
Pyridoxal transport via ECF transporter | ATP [cytosol] + H2O [cytosol] + Pyridoxal [extracellular space] → ADP [cytosol] + H+ [cytosol] + phosphate [cytosol] + Pyridoxal [cytosol] | several | - | - | -
Ubiquinone-8 uptake via ABC transporter | ATP [cytosol] + H2O [cytosol] + Ubiquinone-8 [extracellular space] → ADP [cytosol] + H+ [cytosol] + phosphate [cytosol] + Ubiquinone-8 [cytosol] | several | - | - | -
riboflavin transport in via proton symport reversible | H+ [extracellular space] + Riboflavin [extracellular space] ⇌ H+ [cytosol] + Riboflavin [cytosol] | several | - | unknown gene | -
L-serine reversible transport via proton symport | H+ [extracellular space] + L-serine [extracellular space] ⇌ H+ [cytosol] + L-serine [cytosol] | several | - | - | -
Siroheme transport via ABC system | ATP [cytosol] + H2O [cytosol] + Siroheme [extracellular space] → ADP [cytosol] + H+ [cytosol] + phosphate [cytosol] + Siroheme [cytosol] | several | - | - | -
sulfate transport in via proton symport | H+ [extracellular space] + sulfate [extracellular space] ⇌ H+ [cytosol] + sulfate [cytosol] | several | - | unknown gene | -
spermidine transport via ABC system | ATP [cytosol] + H2O [cytosol] + Spermidine [extracellular space] → ADP [cytosol] + H+ [cytosol] + phosphate [cytosol] + Spermidine [cytosol] | several | 3.6.3.31 | unknown gene | -
succinate transport via proton symport | H+ [extracellular space] + Succinate [extracellular space] ⇌ H+ [cytosol] + Succinate [cytosol] | several | - | - | -
Thymidine Transport in via Proton Symport Reversible | H+ [extracellular space] + Thymidine [extracellular space] ⇌ H+ [cytosol] + Thymidine [cytosol] | several | - | - | -
thiamine transport via ABC system | ATP [cytosol] + H2O [cytosol] + Thiamin [extracellular space] → ADP [cytosol] + H+ [cytosol] + phosphate [cytosol] + Thiamin [cytosol] | several | - | unknown gene and g.338.peg.575 and g.338.peg.757 | -
L-threonine reversible transport via proton symport | H+ [extracellular space] + L-threonine [extracellular space] ⇌ H+ [cytosol] + L-threonine [cytosol] | several | - | - | -
L-tryptophan reversible transport via proton symport | H+ [extracellular space] + L-tryptophan [extracellular space] ⇌ H+ [cytosol] + L-tryptophan [cytosol] | several | - | unknown gene | -
L-tyrosine reversible transport via proton symport | H+ [extracellular space] + L-tyrosine [extracellular space] ⇌ H+ [cytosol] + L-tyrosine [cytosol] | several | - | - | -
uracil transport in via proton symport | H+ [extracellular space] + uracil [extracellular space] → H+ [cytosol] + uracil [cytosol] | several | - | - | -
Uridine Transport in via Proton Symport Reversible | H+ [extracellular space] + Uridine [extracellular space] ⇌ H+ [cytosol] + Uridine [cytosol] | several | - | - | -
L-valine transport via ABC system | ATP [cytosol] + H2O [cytosol] + L-valine [extracellular space] → ADP [cytosol] + H+ [cytosol] + phosphate [cytosol] + L-valine [cytosol] | several | - | g.338.peg.638 or g.338.peg.567 or g.338.peg.985 or g.338.peg.521 or g.338.peg.923 | -
L-valine reversible transport via proton symport | H+ [extracellular space] + L-valine [extracellular space] ⇌ H+ [cytosol] + L-valine [cytosol] | several | - | - | -
Major Facilitator(MFS) TCDB:2.A.1.14.6 | Chloride [extracellular space] ⇌ Chloride [cytosol] | several | - | unknown gene | -

Subsystem: Transport, extracellular